A KEGG organism pathway
Organism: Helicobacter pylori XZ274 (Prokaryotes > Bacteria > Campylobacterota > Helicobacter)
The steps and any description are KEGG's general ones. This genome's genes are matched to them by orthology.

## Genes
- secY (MWE_1508): preprotein translocase subunit SecY [K03076]
- secE (MWE_1399): preprotein translocase subunit SecE [K03073]
- secG (MWE_1464): preprotein translocase subunit SecG [K03075]
- secD (MWE_1755): preprotein translocase subunit SecD [K03072]
- secF (MWE_1756): preprotein translocase subunit SecF [K03074]
- yajC (MWE_1754): preprotein translocase subunit YajC [K03210]
- yidC (MWE_1630): putative inner membrane protein translocase component YidC [K03217]
- MWE_0660: preprotein translocase subunit SecA [K03070; EC 7.4.2.8]
- ffh (MWE_1340): signal recognition particle protein [K03106; EC 3.6.5.4]
- MWE_0729: cell division protein (FtsY) [K03110]
- MWE_0398: sec-independent protein translocase protein TatA/E-like protein [K03116]
- MWE_0468: sec-independent translocase [K03117]
- MWE_0467: hypothetical protein [K03118]
- MWE_0942: signal peptidase I (LepB) [K03100; EC 3.4.21.89]
- lspA (MWE_0113): lipoprotein signal peptidase [K03101; EC 3.4.23.36]

The pathway described above: Protein export - Helicobacter pylori XZ274
KEGG pathway hey03060
Class: Genetic Information Processing > Folding, sorting and degradation
